Taurine Metabolism (SMP0384048, PW392312)

Organism: Escherichia coli S88
Category: Metabolite Pathway / Metabolic
Propagated by homology from SMP0000797

Description:
Taurine enters into the cytoplasm through a taurine ATP-binding cassette (ABC) transporters. Once inside, the enzyme taurine dioxygenase encourages the interaction between taurine, oxoglutaric acid and oxygen resulting in the release of succinic acid, sulfite, aminoacetaldehyde, and carbon dioxide.

References:
PMID 8808933, PMID 9278503, PMID 16738553